Squalene and cholesterol synthesis in Enterococcus faecium E1590
Subsystem of AGORA2 Enterococcus faecium E1590, a genome-scale metabolic model of Enterococcus faecium E1590, version 2.01. It holds 5 reactions and 5 genes.

reaction | equation | compartment | EC | gene rule | PMID
HMGCOAS: Hydroxymethylglutaryl CoA synthase | CoA + H+ + Hydroxymethylglutaryl-CoA <=> Acetoacetyl-CoA + Acetyl-CoA + H2O | cytosol | 2.3.3.10 | OIE_RS11890 | -
MEVK1c: Mevalonate Kinase (ATP) Cytosol | ATP + (R)-mevalonate => (R)-5-phosphonatomevalonate(3-) + ADP + H+ | cytosol | - | OIE_RS15690 | -
PMEVKc: Phosphomevalonate Kinase, Cytosol | (R)-5-phosphonatomevalonate(3-) + ATP => (R)-5-Diphosphomevalonate + ADP | cytosol | - | OIE_RS15680 | -
DPMVDc: Diphosphomevalonate Decarboxylase, Cytosol | (R)-5-Diphosphomevalonate + ATP => ADP + CO2 + Isopentenyl diphosphate + phosphate | cytosol | - | OIE_RS15685 | -
IPDDI: Isopentenyl-Diphosphate D-Isomerase | Isopentenyl diphosphate <=> Dimethylallyl diphosphate | cytosol | 5.3.3.2 | OIE_RS15675 | -

Genes: OIE_RS15685, OIE_RS11890, OIE_RS15675, OIE_RS15690, OIE_RS15680